Reactions with no subsystem in Bifidobacterium bifidum ATCC 29521
Subsystem of AGORA2 Bifidobacterium bifidum ATCC 29521, a genome-scale metabolic model of Bifidobacterium bifidum ATCC 29521, version 2.01. It holds 3 reactions and 6 genes.

1. ATP synthase (four protons for one ATP), EC 3.6.3.14
   ADP [cytosol] + 4 H+ [extracellular space] + phosphate [cytosol] => ATP [cytosol] + H2O [cytosol] + 3 H+ [cytosol]
   Genes: unknown genes and BBBF_RS08205 and BBBF_RS08225 and atpD and BBBF_RS08215 and unknown genes and atpA

2. ferredoxin oxidoreductase, EC 1.18.1.2
   Reduced ferredoxin + NADP+ <=> Oxidized ferredoxin + H+ + NADPH  (cytosol)
   Genes: BBBF_RS00645

3. bio1
   0.0079397 10-Formyltetrahydrofolate + 0.0079397 2-Demethylmenaquinone 8 + 0.0079397 5-Methyltetrahydrofolate + 0.0079397 acyl carrier protein + 0.0018061 Peptidoglycan polymer (n subunits) + 0.0079397 Adenosylcobalamin + 0.0018061 Anteisoheptadecanoyllipoteichoic acid (n=24), linked, unsubstituted + 0.0018061 Anteisoheptadecanoyllipoteichoic acid (n=24), linked, N-acetyl-D-glucosamine + 0.0018061 Anteisoheptadecanoyllipoteichoic acid (n=24), linked, D-alanine substituted + 0.0018061 Anteisoheptadecanoyllipoteichoic acid (n=24), linked, glucose substituted + 0.26756 L-alanine + 0.0079397 S-Adenosyl-L-methionine + 0.1934 L-arginine + 0.14833 L-asparagine + 0.14833 L-aspartate + 41.2914 ATP + 0.0079397 calcium(2+) + 0.0079397 Chloride + 0.0085871 cardiolipin (tetraoctadecanoyl, n-C18:0) + 0.0085871 cardiolipin (14-methyl-hexadecanoyl, anteiso-C17) + 0.0085871 cardiolipin (15-methyl-hexadecanoyl, iso-C17) + 0.0079397 CoA + 0.0079397 Co2+ + 0.026124 CTP + 0.0079397 Cu2+ + 0.056954 L-cysteine + 0.010023 dATP + 0.016847 dCTP + 0.016847 dGTP + DNA replication + 0.010023 dTTP + 0.0079397 FAD + 0.0079397 Fe2+ + 0.0079397 Fe3+ + 0.261 L-glutamine + 0.261 L-glutamate + 0.40933 Glycine + 0.0018061 glycerol teichoic acid (n=45), linked, unsubstituted + 0.0018061 glycerol teichoic acid (n=45), linked, D-ala substituted + 0.0018061 glycerol teichoic acid (n=45), linked, glucose substituted + 0.0079397 Reduced glutathione + 0.042403 GTP + 41.257 H+ + 0.081948 L-histidine + 0.0018061 Isoheptadecanoyllipoteichoic acid (n=24), linked, unsubstituted + 0.0018061 Isoheptadecanoyllipoteichoic acid (n=24), linked, N-acetyl-D-glucosamine + 0.0018061 Isoheptadecanoyllipoteichoic acid (n=24), linked, D-alanine substituted + 0.0018061 Isoheptadecanoyllipoteichoic acid (n=24), linked, glucose substituted + 0.27043 L-isoleucine + 0.0079397 potassium + 0.34746 L-leucine + 0.3237 L-lysine + 0.1135 L-methionine + 0.0079397 magnesium + 0.0079397 Mn2+ + 0.0079397 Menaquinone 8 + 0.0079397 NAD+ + 0.0079397 NADP+ + 0.0085871 phosphatidylethanolamine (dioctadecanoyl, n-C18:0) + 0.0085871 Phosphatidylethanolamine (14-methyl-hexadecanoyl, anteiso-C17) + 0.0085871 Phosphatidylethanolamine (15-methyl-hexadecanoyl, iso-C17) + 0.0085871 Phosphatidylglycerol (dioctadecanoyl, n-C18:0) + 0.0085871 Phosphatidylglycerol (14-methyl-hexadecanoyl, anteiso-C17) + 0.0085871 Phosphatidylglycerol (15-methyl-hexadecanoyl, iso-C17) + 0.17619 L-phenylalanine + 0.0079397 Protoheme + 0.16103 L-proline + Protein biosynthesis + 0.0079397 Putrescine + 0.0079397 Pyridoxal 5-phosphate + 0.0079397 Ubiquinone-8 + 0.0079397 Riboflavin + RNA transcription + 0.21675 L-serine + 0.0079397 Siroheme + 0.0079397 sulfate + 0.0079397 Spermidine + 0.0018061 Stearoyllipoteichoic acid (n=24), linked, unsubstituted + 0.0018061 Stearoyllipoteichoic acid (n=24), linked, N-acetyl-D-glucosamine + 0.0018061 Stearoyllipoteichoic acid (n=24), linked, D-alanine substituted + 0.0018061 Stearoyllipoteichoic acid (n=24), linked, glucose substituted + 0.0018061 minor teichoic acid (acetylgalactosamine glucose phosphate, n=30) + 0.0079397 5,6,7,8-Tetrahydrofolate + 0.0079397 Thiamine diphosphate + 0.18684 L-threonine + 0.054496 L-tryptophan + 0.11104 L-tyrosine + 0.0018061 Undecaprenyl diphosphate + 0.028225 UTP + 0.30772 L-valine + 0.0079397 Zinc => 0.0072242 Peptidoglycan polymer (n-1 subunits) + 41.257 ADP + 0.0079397 apoprotein + Produced biomass + 0.0079397 Cobinamide + 0.0079397 5,6-Dimethylbenzimidazole + 45.354 H2O + 41.2491 phosphate + 0.18489 Diphosphate  (cytosol)